Purine and Pyrimidine Biosynthesis in Escherichia coli str. K-12 substr. MG1655
Subsystem of m9-EX_fru_e:10.0Context_Model (extrevaro/e-merlin), a genome-scale metabolic model of Escherichia coli str. K-12 substr. MG1655. It holds 22 reactions and 20 genes.
The model file names no subsystems; reactions are grouped by the subsystem or pathway that their identifiers have in BiGG, VMH, KEGG or MetaCyc, so a group may be only a fragment of its pathway.

- 5-amino-1-(5-phospho-D-ribosyl)imidazole-4-carboxylate <=> 5-phosphoribosyl-5-carboxyaminoimidazole in the cytosol. Phosphoribosylaminoimidazole carboxylase (mutase rxn) (EC 5.4.99.18), encoded by purE [b0523].
- L-Aspartate + GTP C10H12N5O14P3 + IMP C10H11N4O8P => N6-(1,2-Dicarboxyethyl)-AMP + GDP C10H12N5O11P2 + 2 H+ + Phosphate in the cytosol. Adenylosuccinate synthase (EC 6.3.4.4), encoded by purA [b4177].
- N6-(1,2-Dicarboxyethyl)-AMP <=> AMP C10H12N5O7P + Fumarate in the cytosol. Adenylsuccinate lyase (EC 4.3.2.2), encoded by purB [b1131].
- (S)-2-[5-Amino-1-(5-phospho-D-ribosyl)imidazole-4-carboxamido]succinate <=> 5-Amino-1-(5-Phospho-D-ribosyl)imidazole-4-carboxamide + Fumarate in the cytosol. Adenylosuccinate lyase (EC 4.3.2.2), encoded by purB [b1131].
- 10-Formyltetrahydrofolate + 5-Amino-1-(5-Phospho-D-ribosyl)imidazole-4-carboxamide <=> 5-Formamido-1-(5-phospho-D-ribosyl)imidazole-4-carboxamide + 5,6,7,8-Tetrahydrofolate in the cytosol. Phosphoribosylaminoimidazolecarboxamide formyltransferase (EC 2.1.2.3), encoded by purH [b4006].
- H2O + IMP C10H11N4O8P <=> 5-Formamido-1-(5-phospho-D-ribosyl)imidazole-4-carboxamide in the cytosol. IMP cyclohydrolase (EC 2.1.2.3, 3.5.4.10), encoded by purH [b4006].
- L-Aspartate + Carbamoyl phosphate => N-Carbamoyl-L-aspartate + H+ + Phosphate in the cytosol. Aspartate carbamoyltransferase (EC 2.1.3.2), encoded by pyrB [b4245] or (pyrI [b4244] and pyrB [b4245]).
- (S)-Dihydroorotate + H2O <=> N-Carbamoyl-L-aspartate + H+ in the cytosol. Dihydroorotase (EC 3.5.2.3), encoded by pyrC [b1062].
- ATP C10H12N5O13P3 + L-Glutamine + H2O + UTP C9H11N2O15P3 => ADP C10H12N5O10P2 + CTP C9H12N3O14P3 + L-Glutamate + 2 H+ + Phosphate in the cytosol. CTP synthase (glutamine) (EC 6.3.4.2), encoded by pyrG [b2780].
- (S)-Dihydroorotate + Ubiquinone-8 => Orotate C5H3N2O4 + Ubiquinol-8 in the cytosol. Dihydoorotic acid dehydrogenase (quinone8), encoded by pyrD [b0945].
- Orotidine 5'-phosphate + Diphosphate <=> Orotate C5H3N2O4 + 5-Phospho-alpha-D-ribose 1-diphosphate in the cytosol. Orotate phosphoribosyltransferase (EC 2.4.2.10), encoded by pyrE [b3642].
- L-Glutamine + H2O + 5-Phospho-alpha-D-ribose 1-diphosphate => L-Glutamate + Diphosphate + 5-Phospho-beta-D-ribosylamine in the cytosol. Glutamine phosphoribosyldiphosphate amidotransferase (EC 2.4.2.14), encoded by purF [b2312].
- ATP C10H12N5O13P3 + Glycine + 5-Phospho-beta-D-ribosylamine <=> ADP C10H12N5O10P2 + N1-(5-Phospho-D-ribosyl)glycinamide + H+ + Phosphate in the cytosol. Phosphoribosylglycinamide synthase (EC 6.3.4.13), encoded by purD [b4005].
- ATP C10H12N5O13P3 + Formate + N1-(5-Phospho-D-ribosyl)glycinamide => ADP C10H12N5O10P2 + N2-Formyl-N1-(5-phospho-D-ribosyl)glycinamide + H+ + Phosphate in the cytosol. GAR transformylase-T (EC 2.1.2, 2.1.2.-), encoded by purT [b1849].
- ATP C10H12N5O13P3 + N2-Formyl-N1-(5-phospho-D-ribosyl)glycinamide + L-Glutamine + H2O => ADP C10H12N5O10P2 + 2-(Formamido)-N1-(5-phospho-D-ribosyl)acetamidine + L-Glutamate + H+ + Phosphate in the cytosol. Phosphoribosylformylglycinamidine synthase (EC 6.3.5.3), encoded by purL [b2557].
- ATP C10H12N5O13P3 + 2-(Formamido)-N1-(5-phospho-D-ribosyl)acetamidine => ADP C10H12N5O10P2 + 5-amino-1-(5-phospho-D-ribosyl)imidazole + 2 H+ + Phosphate in the cytosol. Phosphoribosylaminoimidazole synthase (EC 6.3.3.1), encoded by purM [b2499].
- 5-amino-1-(5-phospho-D-ribosyl)imidazole + ATP C10H12N5O13P3 + Bicarbonate => ADP C10H12N5O10P2 + 5-phosphoribosyl-5-carboxyaminoimidazole + H+ + Phosphate in the cytosol. Phosphoribosylaminoimidazole carboxylase (EC 6.3.4.18), encoded by purK [b0522].
- (S)-Dihydroorotate + Menaquinone 8 => Orotate C5H3N2O4 + Menaquinol 8 in the cytosol. Dihydroorotic acid (menaquinone-8), encoded by pyrD [b0945].
- H2O + NAD+ + IMP C10H11N4O8P => H+ + NADH + Xanthosine 5'-phosphate in the cytosol. IMP dehydrogenase (EC 1.1.1.205), encoded by guaB [b2508].
- ATP C10H12N5O13P3 + L-Glutamine + H2O + Xanthosine 5'-phosphate => AMP C10H12N5O7P + L-Glutamate + GMP C10H12N5O8P + 2 H+ + Diphosphate in the cytosol. GMP synthase (EC 6.3.5.2), encoded by guaA [b2507].
- H+ + Orotidine 5'-phosphate => CO2 + UMP C9H11N2O9P in the cytosol. Orotidine-5'-phosphate decarboxylase (EC 4.1.1.23), encoded by pyrF [b1281].
- 5-amino-1-(5-phospho-D-ribosyl)imidazole-4-carboxylate + L-Aspartate + ATP C10H12N5O13P3 => (S)-2-[5-Amino-1-(5-phospho-D-ribosyl)imidazole-4-carboxamido]succinate + ADP C10H12N5O10P2 + H+ + Phosphate in the cytosol. Phosphoribosylaminoimidazolesuccinocarboxamide synthase (EC 6.3.2.6), encoded by purC [b2476].